output_orthofinder_from_CFT073 (PaulineGHG/aucomana): genome-scale metabolic model of an organism or community that the file does not name
File output_orthofinder_from_CFT073.sbml in the GitHub repository PaulineGHG/aucomana.

The model has 1240 reactions, 1572 metabolites and 921 genes. Metabolites by compartment: cytosol 1533, extracellular 39.

Subsystems (reactions, genes):
- Reactions with no subsystem: 412, 399
- palmitate biosynthesis II (type II fatty acid synthase): 22, 6
- tRNA charging: 20, 21
- mycolate biosynthesis: 15, 7
- mixed acid fermentation: 15, 31
- streptorubin B biosynthesis: 14, 5
- gluconeogenesis I: 13, 17
- superpathway of pyrimidine deoxyribonucleotides de novo biosynthesis (E. coli): 13, 10
- Bifidobacterium shunt: 12, 19
- glycolysis I (from glucose 6-phosphate): 12, 17
- heterolactic fermentation: 12, 18
- Calvin-Benson-Bassham cycle: 11, 12
- glycolysis III (from glucose): 11, 16
- glycolysis II (from fructose 6-phosphate): 11, 16
- formaldehyde assimilation III (dihydroxyacetone cycle): 10, 13
- tRNA processing: 10, 5
- oleate beta-oxidation: 10, 5
- Rubisco shunt: 9, 13
- TCA cycle I (prokaryotic): 9, 17
- gluconeogenesis III: 9, 14
- purine nucleobases degradation II (anaerobic): 9, 11
- reductive TCA cycle I: 9, 16
- formaldehyde assimilation II (assimilatory RuMP Cycle): 8, 11
- methylerythritol phosphate pathway I: 8, 7
- TCA cycle II (plants and fungi): 8, 16
- TCA cycle III (animals): 8, 17
- glycolysis IV (plant cytosol): 8, 14
- gluconeogenesis II (Methanobacterium thermoautotrophicum): 8, 12
- L-arginine biosynthesis II (acetyl cycle): 8, 9
- L-arginine biosynthesis III (via N-acetyl-L-citrulline): 8, 9
- TCA cycle V (2-oxoglutarate synthase): 8, 15
- methylaspartate cycle: 8, 15
- L-lysine biosynthesis I: 8, 9
- pyrimidine deoxyribonucleotides de novo biosynthesis I: 8, 8
- UDP-N-acetylmuramoyl-pentapeptide biosynthesis I (meso-diaminopimelate containing): 8, 10
- enterobactin biosynthesis: 8, 4
- methylerythritol phosphate pathway II: 7, 6
- glycolysis V (Pyrococcus): 7, 11
- superpathway of glucose and xylose degradation: 7, 13
- ethylene biosynthesis V (engineered): 7, 9
- (S)-lactate fermentation to propanoate, acetate and hydrogen: 7, 20
- partial TCA cycle (obligate autotrophs): 7, 12
- TCA cycle IV (2-oxoglutarate decarboxylase): 7, 13
- UMP biosynthesis II: 7, 17
- pyrimidine deoxyribonucleotides de novo biosynthesis III: 7, 7
- pyrimidine deoxyribonucleotides de novo biosynthesis II: 7, 6
- pyridoxal 5'-phosphate biosynthesis I: 7, 7
- peptidoglycan recycling I: 7, 10
- ubiquinol-8 biosynthesis (prokaryotic): 6, 6
- TCA cycle VIII (Chlamydia): 6, 14
- formaldehyde assimilation I (serine pathway): 6, 9
- Entner-Doudoroff pathway I: 6, 10
- glycerol degradation to butanol: 6, 10
- tetradecanoate biosynthesis (mitochondria): 6, 1
- superpathway of fermentation (Chlamydomonas reinhardtii): 6, 13
- reductive TCA cycle II: 6, 13
- glyoxylate cycle: 6, 7
- TCA cycle VII (acetate-producers): 6, 11
- TCA cycle VI (Helicobacter): 6, 11
- purine ribonucleosides degradation: 6, 3
- L-arginine biosynthesis IV (archaebacteria): 6, 7
- C4 photosynthetic carbon assimilation cycle, PEPCK type: 6, 4
- L-lysine biosynthesis II: 6, 7
- L-lysine biosynthesis VI: 6, 7
- L-histidine biosynthesis: 6, 6
- UDP-N-acetylmuramoyl-pentapeptide biosynthesis III (meso-diaminopimelate containing): 6, 7
- UDP-N-acetylmuramoyl-pentapeptide biosynthesis II (lysine-containing): 6, 8
- ppGpp biosynthesis: 6, 4
- starch biosynthesis: 6, 5
- tetrapyrrole biosynthesis I (from glutamate): 6, 6
- NAD salvage pathway I (PNC VI cycle): 6, 5
- Ac/N-end rule pathway: 6, 1
- lipid IVA biosynthesis (P. gingivalis): 6, 4
- anaerobic energy metabolism (invertebrates, mitochondrial): 5, 8
- C4 photosynthetic carbon assimilation cycle, NAD-ME type: 5, 4
- folate transformations I: 5, 5
- pentose phosphate pathway (non-oxidative branch) II: 5, 6
- pentose phosphate pathway (non-oxidative branch): 5, 6
- L-leucine biosynthesis: 5, 5
- chorismate biosynthesis from 3-dehydroquinate: 5, 6
- Entner-Doudoroff pathway III (semi-phosphorylative): 5, 8
- 1-butanol autotrophic biosynthesis (engineered): 5, 8
- octanoyl-[acyl-carrier protein] biosynthesis (mitochondria, yeast): 5, 4
- L-isoleucine biosynthesis I (from threonine): 5, 14
- L-ornithine biosynthesis I: 5, 5
- L-glutamine biosynthesis III: 5, 5
- 5-aminoimidazole ribonucleotide biosynthesis I: 5, 5
- glycogen degradation I: 5, 6
- L-lysine biosynthesis III: 5, 6
- UMP biosynthesis I: 5, 7
- UMP biosynthesis III: 5, 7
- type I lipoteichoic acid biosynthesis (S. aureus): 5, 7
- pyrimidine deoxyribonucleotides de novo biosynthesis IV: 5, 7
- pyrimidine deoxyribonucleotides biosynthesis from CTP: 5, 7
- N10-formyl-tetrahydrofolate biosynthesis: 5, 5
- folate transformations II: 5, 5
- sucrose biosynthesis I (from photosynthesis): 5, 7
- stachyose degradation: 5, 6
- sucrose biosynthesis II: 5, 6
- glycogen degradation II: 5, 5
- L-citrulline biosynthesis: 5, 15
- lipid IVA biosynthesis: 5, 5
- NAD de novo biosynthesis I (from aspartate): 5, 4
- pyridine nucleotide cycling (plants): 5, 5
- pyridoxal 5'-phosphate salvage I: 5, 3
- pyridoxal 5'-phosphate salvage II (plants): 5, 3
- 4-amino-2-methyl-5-diphosphomethylpyrimidine biosynthesis II: 5, 5
- colanic acid (Escherichia coli K12) biosynthesis: 5, 5
- CDP-diacylglycerol biosynthesis II: 4, 4
- galactitol degradation: 4, 13
- phosphopantothenate biosynthesis I: 4, 4
- 3-methylbutanol biosynthesis (engineered): 4, 4
- ubiquinol-8 biosynthesis (eukaryotic): 4, 4
- GDP-mannose biosynthesis: 4, 4
- photosynthetic 3-hydroxybutanoate biosynthesis (engineered): 4, 7
- fatty acid elongation -- saturated: 4, 6
- 1,3-propanediol biosynthesis (engineered): 4, 6
- L-valine biosynthesis: 4, 9
- L-isoleucine biosynthesis III: 4, 9
- purine deoxyribonucleosides degradation I: 4, 2
- adenosine nucleotides degradation II: 4, 5
- adenine and adenosine salvage III: 4, 4
- nucleoside and nucleotide degradation (archaea): 4, 3
- adenosine deoxyribonucleotides de novo biosynthesis II: 4, 6
- superpathway of 5-aminoimidazole ribonucleotide biosynthesis: 4, 4
- 5-aminoimidazole ribonucleotide biosynthesis II: 4, 4
- anaerobic energy metabolism (invertebrates, cytosol): 4, 7
- D-galactose degradation I (Leloir pathway): 4, 4
- D-galacturonate degradation I: 4, 4
- L-tryptophan biosynthesis: 4, 4
- urea cycle: 4, 5
- L-arginine biosynthesis I (via L-ornithine): 4, 5
- L-carnitine degradation I: 4, 4
- CDP-diacylglycerol biosynthesis I: 4, 4
- L-methionine biosynthesis II (plants): 4, 4
- L-methionine biosynthesis I: 4, 4
- pyrimidine deoxyribonucleosides salvage: 4, 3
- biotin biosynthesis from 8-amino-7-oxononanoate I: 4, 4
- pyrimidine deoxyribonucleotide phosphorylation: 4, 3
- D-fructuronate degradation: 4, 4
- guanosine deoxyribonucleotides de novo biosynthesis II: 4, 6
- siroheme biosynthesis: 4, 3
- flavin biosynthesis I (bacteria and plants): 4, 4
- flavin biosynthesis III (fungi): 4, 4
- thiazole component of thiamine diphosphate biosynthesis I: 4, 3
- superpathway of glyoxylate cycle and fatty acid degradation: 4, 10
- incomplete reductive TCA cycle: 4, 11
- photorespiration: 4, 4
- guanosine ribonucleotides de novo biosynthesis: 4, 4
- NAD/NADP-NADH/NADPH cytosolic interconversion (yeast): 4, 4
- glycogen biosynthesis I (from ADP-D-Glucose): 4, 4
- glucose and glucose-1-phosphate degradation: 4, 4
- NAD salvage pathway V (PNC V cycle): 4, 4
- NAD salvage pathway II (PNC IV cycle): 4, 3
- heme b biosynthesis I (aerobic): 4, 5
- stearate biosynthesis II (bacteria and plants): 4, 6
- lipid IVA biosynthesis (P. putida): 4, 4
- peptidoglycan recycling II: 4, 7
- lipid A-core biosynthesis (E. coli K-12): 4, 4
- CDP-diacylglycerol biosynthesis III: 3, 3
- PWY1ZNC-1: 3, 4
- pentose phosphate pathway (partial): 3, 3
- L-selenocysteine biosynthesis I (bacteria): 3, 3
- 2-oxoglutarate decarboxylation to succinyl-CoA: 3, 3
- Entner-Doudoroff pathway II (non-phosphorylative): 3, 4
- N-acetyl-D-galactosamine degradation: 3, 4
- D-galactosamine and N-acetyl-D-galactosamine degradation: 3, 4
- ADP-L-glycero-beta-D-manno-heptose biosynthesis: 3, 3
- 4-deoxy-L-threo-hex-4-enopyranuronate degradation: 3, 3
- acetylene degradation: 3, 5
- pyruvate fermentation to acetate II: 3, 4
- pyruvate fermentation to acetate IV: 3, 5
- ethanolamine utilization: 3, 5
- L-lysine fermentation to acetate and butanoate: 3, 6
- pyruvate fermentation to isobutanol (engineered): 3, 8
- L-isoleucine biosynthesis II: 3, 8
- L-isoleucine biosynthesis IV: 3, 8
- 3-hydroxypropanoate/4-hydroxybutanate cycle: 3, 6
- purine deoxyribonucleosides degradation II: 3, 2
- adenine salvage: 3, 4
- adenine and adenosine salvage V: 3, 3
- S-adenosyl-L-methionine salvage I: 3, 3
- adenosine ribonucleotides de novo biosynthesis: 3, 3
- inosine-5'-phosphate biosynthesis II: 3, 4
- L-arginine degradation II (AST pathway): 3, 3
- dipicolinate biosynthesis: 3, 4
- adenosylcobalamin salvage from cobalamin: 3, 1
- superpathway of adenosylcobalamin salvage from cobinamide I: 3, 3
- adenosylcobalamin biosynthesis from adenosylcobinamide-GDP I: 3, 3
- superpathway of adenosylcobalamin salvage from cobinamide II: 3, 3
- UTP and CTP de novo biosynthesis: 3, 4
- pyrimidine deoxyribonucleosides degradation: 3, 3
- pyrimidine ribonucleosides salvage I: 3, 2
- biotin biosynthesis from 8-amino-7-oxononanoate II: 3, 3
- 2,3-dihydroxybenzoate biosynthesis: 3, 3
- dTMP de novo biosynthesis (mitochondrial): 3, 3
- factor 430 biosynthesis: 3, 3
- cob(II)yrinate a,c-diamide biosynthesis I (early cobalt insertion): 3, 3
- flavin biosynthesis II (archaea): 3, 3
- thiazole component of thiamine diphosphate biosynthesis II: 3, 3
- GDP-L-fucose biosynthesis I (from GDP-D-mannose): 3, 2
- bacterial bioluminescence: 3, 2
- enterobacterial common antigen biosynthesis: 3, 4
- pyruvate fermentation to propanoate I: 3, 9
- D-galactarate degradation I: 3, 3
- D-galactose detoxification: 3, 3
- glycine biosynthesis II: 3, 6
- glycine cleavage: 3, 6
- glycolate and glyoxylate degradation I: 3, 3
- D-glucarate degradation I: 3, 4
- formaldehyde oxidation I: 3, 3
- glucosylglycerol biosynthesis: 3, 3
- sucrose degradation II (sucrose synthase): 3, 4
- UDP-N-acetyl-D-glucosamine biosynthesis II: 3, 3
- UDP-N-acetyl-D-galactosamine biosynthesis II: 3, 3
- L-proline biosynthesis I: 3, 3
- L-Ndelta-acetylornithine biosynthesis: 3, 3
- L-ornithine biosynthesis II: 3, 3
- 6-hydroxymethyl-dihydropterin diphosphate biosynthesis I: 3, 3
- 6-hydroxymethyl-dihydropterin diphosphate biosynthesis III (Chlamydia): 3, 3
- heme b biosynthesis II (oxygen-independent): 3, 3
- inosine 5'-phosphate degradation: 3, 5
- adenosine nucleotides degradation I: 3, 4
- 2-carboxy-1,4-naphthoquinol biosynthesis: 3, 4
- L-threonine degradation I: 3, 8
- superpathway of (Kdo)2-lipid A biosynthesis: 3, 2
- C4 photosynthetic carbon assimilation cycle, NADP-ME type: 3, 2
- NAD(P)/NADPH interconversion: 3, 18
- NAD biosynthesis from 2-amino-3-carboxymuconate semialdehyde: 3, 3
- aerobic respiration III (alternative oxidase pathway): 3, 21
- nitrate reduction X (dissimilatory, periplasmic): 3, 14
- tetrapyrrole biosynthesis II (from glycine): 3, 3
- PWY-8187: 3, 3
- L-serine biosynthesis I: 3, 3
- glycogen biosynthesis III (from alpha-maltose 1-phosphate): 3, 3
- heme b biosynthesis V (aerobic): 3, 3
- 3,8-divinyl-chlorophyllide a biosynthesis III (aerobic, light independent): 3, 4
- 3,8-divinyl-chlorophyllide a biosynthesis I (aerobic, light-dependent): 3, 4
- thiamine salvage IV (yeast): 3, 4
- thiamine formation from pyrithiamine and oxythiamine (yeast): 3, 4
- cob(II)yrinate a,c-diamide biosynthesis II (late cobalt incorporation): 3, 4
- L-rhamnose degradation I: 3, 3
- peptidoglycan biosynthesis II (staphylococci): 3, 4
- peptidoglycan biosynthesis IV (Enterococcus faecium): 3, 4
- xyloglucan degradation II (exoglucanase): 3, 1
- seleno-amino acid biosynthesis (plants): 3, 4
- guadinomine B biosynthesis: 3, 3
- gondoate biosynthesis (anaerobic): 3, 5
- peptidoglycan maturation (meso-diaminopimelate containing): 3, 4
- lipoprotein posttranslational modification: 3, 3
- biotin biosynthesis from 8-amino-7-oxononanoate III: 3, 3
- adeninyl adenosylcobamide biosynthesis from adenosylcobinamide-GDP: 3, 3
- benzimidazolyl adenosylcobamide biosynthesis from adenosylcobinamide-GDP: 3, 3
- 5-hydroxybenzimidazolyl adenosylcobamide biosynthesis from adenosylcobinamide-GDP: 3, 3
- 5-methoxybenzimidazolyl adenosylcobamide biosynthesis from adenosylcobinamide-GDP: 3, 3
- 5-methoxy-6-methylbenzimidazolyl adenosylcobamide biosynthesis from adenosylcobinamide-GDP: 3, 3
- 5-methylbenzimidazolyl adenosylcobamide biosynthesis from adenosylcobinamide-GDP: 3, 3
- 2-methyladeninyl adenosylcobamide biosynthesis from adenosylcobinamide-GDP: 3, 3
- dipyrromethane cofactor biosynthesis: 3, 1
- pyruvate decarboxylation to acetyl CoA: 3, 3
- lipid IVA biosynthesis (2,3-diamino-2,3-dideoxy-D-glucopyranose-containing): 3, 3
- thiamine salvage II: 3, 4
- ketogluconate metabolism: 2, 3
- L-ascorbate biosynthesis VI (engineered pathway): 2, 3
- chitin degradation to ethanol: 2, 2
- nitrate reduction IV (dissimilatory): 2, 10
- assimilatory sulfate reduction I: 2, 3
- phosphopantothenate biosynthesis III (archaebacteria): 2, 2
- L-selenocysteine biosynthesis II (archaea and eukaryotes): 2, 2
- 3-dehydroquinate biosynthesis I: 2, 4
- acyl carrier protein metabolism: 2, 3
- drosopterin and aurodrosopterin biosynthesis: 2, 2
- erythro-tetrahydrobiopterin biosynthesis I: 2, 2
- threo-tetrahydrobiopterin biosynthesis: 2, 2
- PWY-8254: 2, 1
- acetate and ATP formation from acetyl-CoA I: 2, 3
- methanogenesis from acetate: 2, 3
- purine nucleobases degradation I (anaerobic): 2, 3
- gallate degradation III (anaerobic): 2, 3
- pyruvate fermentation to (S)-acetoin: 2, 7
- pyruvate fermentation to hexanol (engineered): 2, 3
- mevalonate pathway II (archaea): 2, 4
- isoprene biosynthesis II (engineered): 2, 4
- mevalonate pathway III (archaea): 2, 4
- mevalonate pathway IV (archaea): 2, 4
- 2-deoxy-D-ribose degradation II: 2, 4
- mevalonate pathway I: 2, 4
- PWY66-429: 2, 4
- L-cysteine biosynthesis I: 2, 3
- fatty acid beta-oxidation II (peroxisome): 2, 3
- fatty acid beta-oxidation (peroxisome, yeast): 2, 3
- fatty acid beta-oxidation I: 2, 3
- fatty acid beta-oxidation VI (peroxisome): 2, 3
- 4-aminobenzoate biosynthesis: 2, 3
- L-cysteine biosynthesis VI (reverse transsulfuration): 2, 2
- adenine and adenosine salvage I: 2, 2
- (aminomethyl)phosphonate degradation: 2, 2
- glyphosate degradation III: 2, 2
- sulfate activation for sulfonation: 2, 3
- adenosine deoxyribonucleotides de novo biosynthesis: 2, 5
- L-arginine degradation III (arginine decarboxylase/agmatinase pathway): 2, 3
- putrescine biosynthesis I: 2, 3
- inosine-5'-phosphate biosynthesis III: 2, 2
- inosine-5'-phosphate biosynthesis I: 2, 2
- L-threonine degradation II: 2, 2
- pyruvate fermentation to ethanol I: 2, 4
- trehalose degradation VI (periplasmic): 2, 3
- spermidine biosynthesis III: 2, 3
- nitric oxide biosynthesis II (mammals): 2, 2
- L-glutamate degradation II: 2, 2
- L-asparagine degradation III (mammalian): 2, 4
- L-aspartate degradation II: 2, 3
- superpathway of L-aspartate and L-asparagine biosynthesis: 2, 4
- platensimycin biosynthesis: 2, 3
- 3-dehydroquinate biosynthesis II (archaea): 2, 3
- grixazone biosynthesis: 2, 3
- L-homoserine biosynthesis: 2, 3
- spermidine biosynthesis II: 2, 3
- ectoine biosynthesis: 2, 3
- L-methionine biosynthesis IV: 2, 3
- norspermidine biosynthesis: 2, 3
- beta-D-glucuronide and D-glucuronate degradation: 2, 2
- trehalose degradation IV: 2, 2
- biotin-carboxyl carrier protein assembly: 2, 3
- 3-hydroxypropanoate cycle: 2, 3
- glyoxylate assimilation: 2, 3
- L-isoleucine degradation I: 2, 3
- L-leucine degradation I: 2, 2
- L-alanine biosynthesis I: 2, 2
- superoxide radicals degradation: 2, 5
- reactive oxygen species degradation: 2, 5
- CMP phosphorylation: 2, 2
- citrate degradation: 2, 2
- adenosylcobalamin biosynthesis from adenosylcobinamide-GDP II: 2, 2
- CMP-3-deoxy-D-manno-octulosonate biosynthesis: 2, 2
- homocysteine and cysteine interconversion: 2, 2
- pyrimidine ribonucleosides degradation: 2, 2
- 2'-deoxy-alpha-D-ribose 1-phosphate degradation: 2, 2
- purine deoxyribonucleosides salvage: 2, 1
- D-arabinose degradation I: 2, 2
- 3,6-anhydro-alpha-L-galactopyranose degradation: 2, 2
- coenzyme A biosynthesis II (eukaryotic): 2, 2
- coenzyme A biosynthesis I (prokaryotic): 2, 2
- guanosine deoxyribonucleotides de novo biosynthesis I: 2, 5
- vanchrobactin biosynthesis: 2, 2
- sophorosyloxydocosanoate deacetylation: 2, 1
- tetrahydrofolate biosynthesis: 2, 2
- hydrogen to dimethyl sulfoxide electron transfer: 2, 10
- formate to dimethyl sulfoxide electron transfer: 2, 11
- dTDP-D-olivose, dTDP-D-oliose and dTDP-D-mycarose biosynthesis: 2, 3
- dTDP-D-desosamine biosynthesis: 2, 3
- dTDP-D-forosamine biosynthesis: 2, 3
- dTDP-beta-L-4-epi-vancosamine biosynthesis: 2, 3
- dTDP-L-rhamnose biosynthesis: 2, 3
- dTDP-D-beta-fucofuranose biosynthesis: 2, 3
- dTDP-4-O-demethyl-beta-L-noviose biosynthesis: 2, 3
- dTDP-alpha-D-mycaminose biosynthesis: 2, 3
- dTDP-N-acetylthomosamine biosynthesis: 2, 3
- dTDP-D-ravidosamine and dTDP-4-acetyl-D-ravidosamine biosynthesis: 2, 3
- dTDP-6-deoxy-alpha-D-allose biosynthesis: 2, 3
- dTDP-beta-L-digitoxose biosynthesis: 2, 3
- dTDP-L-megosamine biosynthesis: 2, 3
- dTDP-L-daunosamine biosynthesis: 2, 3
- dTDP-3-acetamido-3,6-dideoxy-alpha-D-glucose biosynthesis: 2, 3
- dTDP-3-acetamido-alpha-D-fucose biosynthesis: 2, 3
- dTDP-L-mycarose biosynthesis: 2, 3
- dTDP-N-acetylviosamine biosynthesis: 2, 3
- dTDP-L-olivose biosynthesis: 2, 3
- polyphosphate metabolism: 2, 3
- formate to nitrite electron transfer: 2, 7
- nitrate reduction III (dissimilatory): 2, 11
- trans, trans-farnesyl diphosphate biosynthesis: 2, 2
- bisabolene biosynthesis (engineered): 2, 2
- all-trans-farnesol biosynthesis: 2, 2
- fucose degradation: 2, 2
- lactate biosynthesis (archaea): 2, 3
- GABA shunt: 2, 3
- poly(glycerol phosphate) wall teichoic acid biosynthesis: 2, 2
- poly(ribitol phosphate) wall teichoic acid biosynthesis I (B. subtilis): 2, 2
- Salmonella enterica serotype O:54 O antigen biosynthesis: 2, 2
- poly(ribitol phosphate) wall teichoic acid biosynthesis II (S. aureus): 2, 2
- poly(3-O-beta-D-glucopyranosyl-N-acetylgalactosamine 1-phosphate) wall teichoic acid biosynthesis: 2, 2
- Escherichia coli serotype O:1B/Salmonella enterica serotype O:42 O antigen biosynthesis: 2, 2
- Escherichia coli serotype O:85/Salmonella enterica serotype O:17 O antigen biosynthesis: 2, 2
- pentose phosphate pathway (oxidative branch) I: 2, 2
- UDP-alpha-D-glucose biosynthesis I: 2, 3
- sucrose degradation III (sucrose invertase): 2, 2
- trehalose degradation I (low osmolarity): 2, 2
- trehalose degradation V: 2, 2
- trehalose degradation II (cytosolic): 2, 3
- GDP-glucose biosynthesis: 2, 2
- chitin derivatives degradation: 2, 2
- N-acetylglucosamine degradation I: 2, 2
- L-glutamate biosynthesis I: 2, 12
- glutathione biosynthesis: 2, 2
- glycerol degradation I: 2, 4
- glycerophosphodiester degradation: 2, 5
- glycine betaine degradation I: 2, 4
- methylglyoxal degradation I: 2, 2
- PWY-5386-1: 2, 2
- 6-hydroxymethyl-dihydropterin diphosphate biosynthesis IV (Plasmodium): 2, 2
- tetrahydromonapterin biosynthesis: 2, 2
- guanine and guanosine salvage: 2, 3
- 6-hydroxymethyl-dihydropterin diphosphate biosynthesis II (Methanocaldococcus): 2, 2
- tetrahydromethanopterin biosynthesis: 2, 2
- 3,8-divinyl-chlorophyllide a biosynthesis II (anaerobic): 2, 2
- S-adenosyl-L-methionine cycle II: 2, 2
- L-methionine biosynthesis III: 2, 2
- L-threonine biosynthesis: 2, 2
- Entner-Doudoroff shunt: 2, 2
- D-glucosaminate degradation: 2, 10
- UDP-N-acetyl-D-galactosamine biosynthesis III: 2, 2
- UDP-N-acetyl-D-glucosamine biosynthesis I: 2, 2
- (Kdo)2-lipid A biosynthesis I: 2, 2
- N-end rule pathway I (prokaryotic): 2, 1
- L-ascorbate degradation II (bacterial, aerobic): 2, 2
- L-ascorbate degradation I (bacterial, anaerobic): 2, 2
- L-lyxose degradation: 2, 2
- fatty acid biosynthesis initiation I: 2, 4
- beta-1,4-D-mannosyl-N-acetyl-D-glucosamine degradation: 2, 2
- D-mannose degradation I: 2, 10
- beta-(1,4)-mannan degradation: 2, 2
- 1,5-anhydrofructose degradation: 2, 2
- peptidoglycan biosynthesis I (meso-diaminopimelate containing): 2, 2
- NAD phosphorylation and transhydrogenation: 2, 3
- NAD phosphorylation and dephosphorylation: 2, 3
- aerobic respiration I (cytochrome c): 2, 19
- NADH to cytochrome bd oxidase electron transfer I: 2, 18
- NADH to cytochrome bo oxidase electron transfer I: 2, 15
- nitrate reduction V (assimilatory): 2, 7
- L-citrulline degradation: 2, 4
- L-proline biosynthesis III: 2, 2
- L-arginine degradation VI (arginase 2 pathway): 2, 2
- sucrose degradation IV (sucrose phosphorylase): 2, 2
- chitin biosynthesis: 2, 2
- L-cysteine biosynthesis IX (Trichomonas vaginalis): 2, 2
- cardiolipin biosynthesis II: 2, 3
- phosphatidylglycerol biosynthesis II (non-plastidic): 2, 3
- phosphatidylglycerol biosynthesis I (plastidic): 2, 3
- cardiolipin biosynthesis III: 2, 3
- cardiolipin biosynthesis I: 2, 3
- phosphatidylethanolamine biosynthesis I: 2, 2
- starch degradation V: 2, 2
- phosphatidylcholine acyl editing: 2, 2
- pyruvate fermentation to acetate V: 2, 3
- nicotine biosynthesis: 2, 2
- superpathway of nicotine biosynthesis: 2, 2
- hydrogen to fumarate electron transfer: 2, 9
- glycerol-3-phosphate to fumarate electron transfer: 2, 8
- L-arabinose degradation I: 2, 2
- canavanine biosynthesis: 2, 2
- 8-amino-7-oxononanoate biosynthesis I: 2, 2
- two-component alkanesulfonate monooxygenase: 2, 2
- thiamine diphosphate biosynthesis II (Bacillus): 2, 2
- thiamine diphosphate biosynthesis I (E. coli): 2, 2
- chitin degradation II (Vibrio): 2, 1
- diacylglycerol and triacylglycerol biosynthesis: 2, 2
- phospholipid remodeling (phosphatidylethanolamine, yeast): 2, 3
- [2Fe-2S] iron-sulfur cluster biosynthesis: 2, 1